# Cyanoamino acid metabolism - Erythrobacter litoralis HTCC2594
KEGG pathway eli00460
Organism: Erythrobacter litoralis HTCC2594 (Prokaryotes > Bacteria > Alphaproteobacteria > Erythrobacter)
Projected from a reference pathway through KEGG orthologs, so not all of it need apply to this organism.
Class: Metabolism > Metabolism of other amino acids

## Reactions
alpha-Aminopropiononitrile => Alanine. alpha-Aminopropiononitrile + 2 H2O <=> Alanine + Ammonia (R03542, EC 3.5.5.1). Catalysed by nitrilase: ELI_07460.
gamma-Amino-gamma-cyanobutanoate => Glutamate. gamma-Amino-gamma-cyanobutanoate + 2 H2O <=> Glutamate + Ammonia (R01887, EC 3.5.5.1). Catalysed by nitrilase: ELI_07460.
L-Asparagine => L-Aspartate. L-Asparagine + H2O <=> L-Aspartate + Ammonia (R00485, EC 3.5.1.1). Catalysed by L-asparaginase: ELI_02050; L-asparaginase / beta-aspartyl-peptidase: ELI_10330.
3-Cyano-L-alanine => gamma-Glutamyl-beta-cyanoalanine. 3-Cyano-L-alanine + L-Glutamate <=> gamma-Glutamyl-beta-cyanoalanine + H2O (R03970, EC 2.3.2.2). Catalysed by gamma-glutamyltranspeptidase / glutathione hydrolase: ELI_12820.
3-Aminopropiononitrile => gamma-Glutamyl-beta-aminopropiononitrile. 3-Aminopropiononitrile + L-Glutamate <=> gamma-Glutamyl-beta-aminopropiononitrile + H2O (R03971, EC 2.3.2.2). Catalysed by gamma-glutamyltranspeptidase / glutathione hydrolase: ELI_12820.
Glycine <=> L-Serine. 5,10-Methylenetetrahydrofolate + Glycine + H2O <=> Tetrahydrofolate + L-Serine (R00945, EC 2.1.2.1). Catalysed by glycine hydroxymethyltransferase: ELI_05650.
